Fatty acid elongation in Bacteroidales bacterium H8
Subsystem of 1807756.0 (lanl/friendlyNets), a genome-scale metabolic model of Bacteroidales bacterium H8. It holds 11 reactions and 2 genes.
The model file names no subsystems; reactions are grouped by the subsystem or pathway that their identifiers have in BiGG, VMH, KEGG or MetaCyc, so a group may be only a fragment of its pathway.

reaction | equation | compartment | EC | gene rule | PMID
rxn03239_c0: (S)-3-Hydroxyhexadecanoyl-CoA:NAD+ oxidoreductase | NAD + (S)-3-Hydroxyhexadecanoyl-CoA <-> NADH + 3-Oxopalmitoyl-CoA + H+ | cytosol | 1.1.1.211, 1.1.1.35 | MDA3822263.1 | -
rxn02804_c0: myristoyl-CoA:acetylCoA C-myristoyltransferase | Myristoyl-CoA + Acetyl-CoA <-> CoA + 3-Oxopalmitoyl-CoA | cytosol | 2.3.1.155, 2.3.1.16 | MDA3822261.1 | -
rxn03248_c0: Hexanoyl-CoA:acetyl-CoA C-acyltransferase | Hexanoyl-CoA + Acetyl-CoA <-> 3-Oxooctanoyl-CoA + CoA | cytosol | 2.3.1.16 | MDA3822261.1 | -
rxn03246_c0: (S)-Hydroxyoctanoyl-CoA:NAD+ oxidoreductase | (S)-Hydroxyoctanoyl-CoA + NAD <-> NADH + H+ + 3-Oxooctanoyl-CoA | cytosol | 1.1.1.211, 1.1.1.35 | MDA3822263.1 | -
rxn06777_c0: (S)-3-Hydroxytetradecanoyl-CoA:NAD+ oxidoreductase | (S)-3-Hydroxytetradecanoyl-CoA + NAD <-> 3-Oxotetradecanoyl-CoA + NADH + H+ | cytosol | 1.1.1.211, 1.1.1.35 | MDA3822263.1 | -
rxn03244_c0: (S)-Hydroxydecanoyl-CoA:NAD+ oxidoreductase | (S)-Hydroxydecanoyl-CoA + NAD <-> 3-Oxodecanoyl-CoA + NADH + H+ | cytosol | 1.1.1.211, 1.1.1.35 | MDA3822263.1 | -
rxn02680_c0: Octanoyl-CoA:acetyl-CoA C-acyltransferase | Acetyl-CoA + Octanoyl-CoA <-> CoA + 3-Oxodecanoyl-CoA | cytosol | 2.3.1.16 | MDA3822261.1 | -
rxn03243_c0: Decanoyl-CoA:acetyl-CoA C-acyltransferase | Acetyl-CoA + Decanoyl-CoA <-> 3-Oxododecanoyl-CoA + CoA | cytosol | 2.3.1.16 | MDA3822261.1 | -
rxn03242_c0: (S)-3-Hydroxydodecanoyl-CoA:NAD+ oxidoreductase | (S)-3-Hydroxydodecanoyl-CoA + NAD <-> NADH + H+ + 3-Oxododecanoyl-CoA | cytosol | 1.1.1.211, 1.1.1.35 | MDA3822263.1 | -
rxn03249_c0: (S)-Hydroxyhexanoyl-CoA:NAD+ oxidoreductase | (S)-Hydroxyhexanoyl-CoA + NAD <-> 3-Oxohexanoyl-CoA + NADH + H+ | cytosol | 1.1.1.211, 1.1.1.35 | MDA3822263.1 | -
rxn00874_c0: butanoyl-CoA:acetyl-CoA C-butanoyltransferase | Acetyl-CoA + Butyryl-CoA <-> CoA + 3-Oxohexanoyl-CoA | cytosol | 2.3.1.16, 2.3.1.9 | MDA3822261.1 | -